Transport, ABC system in an organism or community that the file does not name
Subsystem of 1114_or_mb1_mdr_rdr_dp_mb2_lib_bz_fix (JorgeAEP/JorgeEspejel_MasterThesis), a genome-scale metabolic model of an organism or community that the file does not name. It holds 18 reactions and 12 genes.
The model file names no subsystems; reactions are grouped by the subsystem or pathway that their identifiers have in BiGG, VMH, KEGG or MetaCyc, so a group may be only a fragment of its pathway.

reaction | equation | compartment | EC | gene rule | PMID
4ABUTabcpp: GABA transport via ABC system  periplasm | 4-Aminobutanoate [periplasm] + ATP [cytosol] + H2O [cytosol] → 4-Aminobutanoate [cytosol] + ADP [cytosol] + H+ [cytosol] + Phosphate [cytosol] | several | - | OCMEHE_00722 and OCMEHE_02998 and OCMEHE_03005 and OCMEHE_03159 | -
ALAGLUabcpp: L Alaninylglutamate  LalaLglu  transport via ABC system  periplasm | L-alanine-L-glutamate [periplasm] + ATP [cytosol] + H2O [cytosol] → L-alanine-L-glutamate [cytosol] + ADP [cytosol] + H+ [cytosol] + Phosphate [cytosol] | several | - | (OCMEHE_00173 and OCMEHE_00177 and OCMEHE_00179 and OCMEHE_02388) or (OCMEHE_00173 and OCMEHE_00177 and OCMEHE_00179 and OCMEHE_00363 and OCMEHE_02388) | -
ALAHISabcpp: L Alaninylhistidine  Ala His  transport via ABC system  periplasm | L alaninylhistidine [periplasm] + ATP [cytosol] + H2O [cytosol] → ADP [cytosol] + L alaninylhistidine [cytosol] + H+ [cytosol] + Phosphate [cytosol] | several | - | (OCMEHE_00173 and OCMEHE_00177 and OCMEHE_00179 and OCMEHE_02388) or (OCMEHE_00173 and OCMEHE_00177 and OCMEHE_00179 and OCMEHE_00363 and OCMEHE_02388) | -
ALALEUabcpp: L Alaninylleucine  Ala Leu  transport via ABC system  periplasm | L alaninylleucine [periplasm] + ATP [cytosol] + H2O [cytosol] → ADP [cytosol] + L alaninylleucine [cytosol] + H+ [cytosol] + Phosphate [cytosol] | several | - | (OCMEHE_00173 and OCMEHE_00177 and OCMEHE_00179 and OCMEHE_02388) or (OCMEHE_00173 and OCMEHE_00177 and OCMEHE_00179 and OCMEHE_00363 and OCMEHE_02388) | -
ALATHRabcpp: L Alaninylthreonine  Ala thr  transport via ABC system  periplasm | L alaninylthreonine [periplasm] + ATP [cytosol] + H2O [cytosol] → ADP [cytosol] + L alaninylthreonine [cytosol] + H+ [cytosol] + Phosphate [cytosol] | several | - | (OCMEHE_00173 and OCMEHE_00177 and OCMEHE_00179 and OCMEHE_02388) or (OCMEHE_00173 and OCMEHE_00177 and OCMEHE_00179 and OCMEHE_00363 and OCMEHE_02388) | -
ALATRPabcpp: L Alaninyltryptophan  Ala Trp  transport via ABC system  periplasm | L alaninyltryptophan [periplasm] + ATP [cytosol] + H2O [cytosol] → ADP [cytosol] + L alaninyltryptophan [cytosol] + H+ [cytosol] + Phosphate [cytosol] | several | - | (OCMEHE_00173 and OCMEHE_00177 and OCMEHE_00179 and OCMEHE_02388) or (OCMEHE_00173 and OCMEHE_00177 and OCMEHE_00179 and OCMEHE_00363 and OCMEHE_02388) | -
CARNabcpp: Carnosine transport via ABC system  periplasm | ATP [cytosol] + L-Carnosine [periplasm] + H2O [cytosol] → ADP [cytosol] + L-Carnosine [cytosol] + H+ [cytosol] + Phosphate [cytosol] | several | - | (OCMEHE_00173 and OCMEHE_00177 and OCMEHE_00179 and OCMEHE_02388) or (OCMEHE_00173 and OCMEHE_00177 and OCMEHE_00179 and OCMEHE_00363 and OCMEHE_02388) | -
DMSO2abcpp: Dimethyl sulfone transport via ABC system  periplasm | ATP [cytosol] + Dimethyl sulfone [periplasm] + H2O [cytosol] → ADP [cytosol] + Dimethyl sulfone [cytosol] + H+ [cytosol] + Phosphate [cytosol] | several | - | OCMEHE_02816 and OCMEHE_02817 and OCMEHE_02818 | -
GLYGLNabcpp: L Glycinylglutamine  Gly Gln  transport via ABC system  periplasm | ATP [cytosol] + L glycinylglutamine [periplasm] + H2O [cytosol] → ADP [cytosol] + L glycinylglutamine [cytosol] + H+ [cytosol] + Phosphate [cytosol] | several | - | (OCMEHE_00173 and OCMEHE_00177 and OCMEHE_00179 and OCMEHE_02388) or (OCMEHE_00173 and OCMEHE_00177 and OCMEHE_00179 and OCMEHE_00363 and OCMEHE_02388) | -
GLYGLUabcpp: L Glycinylglutamate  Gly Glu  transport via ABC system  periplasm | ATP [cytosol] + L glycinylglutamate [periplasm] + H2O [cytosol] → ADP [cytosol] + L glycinylglutamate [cytosol] + H+ [cytosol] + Phosphate [cytosol] | several | - | (OCMEHE_00173 and OCMEHE_00177 and OCMEHE_00179 and OCMEHE_02388) or (OCMEHE_00173 and OCMEHE_00177 and OCMEHE_00179 and OCMEHE_00363 and OCMEHE_02388) | -
GLYGLYabcpp: L Glycinilglycine  Gly Gly  transport via ABC system  periplasm | ATP [cytosol] + Glycylglycine [periplasm] + H2O [cytosol] → ADP [cytosol] + Glycylglycine [cytosol] + H+ [cytosol] + Phosphate [cytosol] | several | - | (OCMEHE_00173 and OCMEHE_00177 and OCMEHE_00179 and OCMEHE_02388) or (OCMEHE_00173 and OCMEHE_00177 and OCMEHE_00179 and OCMEHE_00363 and OCMEHE_02388) | -
GLYMETabcpp: L Glycinylmethionine  Gly Met  transport via ABC system  periplasm | ATP [cytosol] + L Glycinylmethionine [periplasm] + H2O [cytosol] → ADP [cytosol] + L Glycinylmethionine [cytosol] + H+ [cytosol] + Phosphate [cytosol] | several | - | (OCMEHE_00173 and OCMEHE_00177 and OCMEHE_00179 and OCMEHE_02388) or (OCMEHE_00173 and OCMEHE_00177 and OCMEHE_00179 and OCMEHE_00363 and OCMEHE_02388) | -
GLYPHEabcpp: L Glycinilphenylalanin  Gly Phe  transport via ABC system  periplasm | ATP [cytosol] + Glycylphenylalanine [periplasm] + H2O [cytosol] → ADP [cytosol] + Glycylphenylalanine [cytosol] + H+ [cytosol] + Phosphate [cytosol] | several | - | (OCMEHE_00173 and OCMEHE_00177 and OCMEHE_00179 and OCMEHE_02388) or (OCMEHE_00173 and OCMEHE_00177 and OCMEHE_00179 and OCMEHE_00363 and OCMEHE_02388) | -
GLYSERabcpp: L Glycinylserine  Gly Ser  transport via ABC system  periplasm | ATP [cytosol] + L glycinylserine [periplasm] + H2O [cytosol] → ADP [cytosol] + L glycinylserine [cytosol] + H+ [cytosol] + Phosphate [cytosol] | several | - | (OCMEHE_00173 and OCMEHE_00177 and OCMEHE_00179 and OCMEHE_02388) or (OCMEHE_00173 and OCMEHE_00177 and OCMEHE_00179 and OCMEHE_00363 and OCMEHE_02388) | -
HISGLYabcpp: L Histidinylglycine  His Gly  transport via ABC system  periplasm | ATP [cytosol] + H2O [cytosol] + L histidinylglycine [periplasm] → ADP [cytosol] + H+ [cytosol] + L histidinylglycine [cytosol] + Phosphate [cytosol] | several | - | (OCMEHE_00173 and OCMEHE_00177 and OCMEHE_00179 and OCMEHE_02388) or (OCMEHE_00173 and OCMEHE_00177 and OCMEHE_00179 and OCMEHE_00363 and OCMEHE_02388) | -
HISHISabcpp: L Histidinylhistidine  His His  transport via ABC system  periplasm | ATP [cytosol] + H2O [cytosol] + L histidinylhistidine [periplasm] → ADP [cytosol] + H+ [cytosol] + L histidinylhistidine [cytosol] + Phosphate [cytosol] | several | - | (OCMEHE_00173 and OCMEHE_00177 and OCMEHE_00179 and OCMEHE_02388) or (OCMEHE_00173 and OCMEHE_00177 and OCMEHE_00179 and OCMEHE_00363 and OCMEHE_02388) | -
LEULEUabcpp: L leucylleucine  leuleu  transport via ABC system  periplasm | ATP [cytosol] + H2O [cytosol] + Leucylleucine [periplasm] → ADP [cytosol] + H+ [cytosol] + Leucylleucine [cytosol] + Phosphate [cytosol] | several | - | (OCMEHE_00173 and OCMEHE_00177 and OCMEHE_00179 and OCMEHE_02388) or (OCMEHE_00173 and OCMEHE_00177 and OCMEHE_00179 and OCMEHE_00363 and OCMEHE_02388) | -
pentso3abcpp: Pentanesulfonate transport via ABC system  periplasm | ATP [cytosol] + H2O [cytosol] + Pentanesulfonate [periplasm] → ADP [cytosol] + H+ [cytosol] + Pentanesulfonate [cytosol] + Phosphate [cytosol] | several | - | OCMEHE_02816 and OCMEHE_02817 and OCMEHE_02818 | -